Glutathione metabolism - Xanthomonas hortorum
KEGG pathway xhr00480
Organism: Xanthomonas hortorum (Prokaryotes > Bacteria > other Gammaproteobacteria > Xanthomonas)
The steps and any description are KEGG's general ones. This genome's genes are matched to them by orthology.
Class: Metabolism > Metabolism of other amino acids

[Glutathione biosynthesis, glutamate => glutathione (module M00118, complete in this genome)]
Step 1: L-Glutamate => gamma-L-Glutamyl-L-cysteine. ATP + L-Glutamate + L-Cysteine <=> ADP + Orthophosphate + gamma-L-Glutamyl-L-cysteine (R00894, EC 6.3.2.2). Catalysed by glutamate---cysteine ligase: XJ27_19745.
Step 2: gamma-L-Glutamyl-L-cysteine => Glutathione. ATP + gamma-L-Glutamyl-L-cysteine + Glycine <=> ADP + Orthophosphate + Glutathione (R00497, EC 6.3.2.3). Catalysed by glutathione synthase: XJ27_21590.

[Further reactions]
- NADPH + Glutathione disulfide => NADP+ + Glutathione. 2 Glutathione + NADP+ <=> Glutathione disulfide + NADPH + H+ (R00115, EC 1.8.1.7). Catalysed by glutathione reductase (NADPH): XJ27_07435.
- Glutathione => Glutathione disulfide. Hydrogen peroxide + 2 Glutathione <=> Glutathione disulfide + 2 H2O (R00274, EC 1.11.1.9). Catalysed by glutathione peroxidase: XJ27_01070, XJ27_07720, XJ27_15410.
- Glutathione => Cys-Gly + L-Glutamate. Glutathione + H2O <=> Cys-Gly + L-Glutamate (R00494, EC 3.4.19.13). Catalysed by gamma-glutamyltranspeptidase / glutathione hydrolase: XJ27_06455, XJ27_20135.
- Cys-Gly => Glycine + L-Cysteine. Cys-Gly + H2O <=> L-Cysteine + Glycine (R00899, EC 3.4.11.1). Catalysed by leucyl aminopeptidase: XJ27_11870, XJ27_13805.
- Glutathione + L-Amino acid => (5-L-Glutamyl)-L-amino acid + Cys-Gly. Glutathione + L-Amino acid <=> Cys-Gly + (5-L-Glutamyl)-L-amino acid (R01262, EC 2.3.2.2). Catalysed by gamma-glutamyltranspeptidase / glutathione hydrolase: XJ27_06455, XJ27_20135.
- RX + Glutathione => R-S-Glutathione. RX + Glutathione <=> Halide + R-S-Glutathione (R03522, EC 2.5.1.18). Catalysed by glutathione S-transferase: XJ27_05840, XJ27_06020, XJ27_07625, XJ27_07695, XJ27_10395, XJ27_10920, XJ27_13160, XJ27_15425, XJ27_21135.
- R-S-Glutathione => R-S-Cysteinylglycine + L-Glutamate. R-S-Glutathione + H2O <=> R-S-Cysteinylglycine + L-Glutamate (R03916, EC 2.3.2.2). Catalysed by gamma-glutamyltranspeptidase / glutathione hydrolase: XJ27_06455, XJ27_20135.
- R-S-Cysteinylglycine => S-Substituted L-cysteine + Glycine. R-S-Cysteinylglycine + H2O <=> S-Substituted L-cysteine + Glycine (R04951, EC 3.4.11.1). Catalysed by leucyl aminopeptidase: XJ27_11870, XJ27_13805.
- Glutathione => Glutathione disulfide. 2 Glutathione + ROOH <=> Glutathione disulfide + H2O + ROH (R12578, EC 1.11.1.27). Catalysed by glutaredoxin/glutathione-dependent peroxiredoxin: XJ27_09470.
- NADP+ => NADPH. Isocitrate + NADP+ <=> 2-Oxoglutarate + CO2 + NADPH + H+ (R00267, EC 1.1.1.42). Catalysed by isocitrate dehydrogenase: XJ27_13245.
- NADP+ => NADPH. 6-Phospho-D-gluconate + NADP+ <=> D-Ribulose 5-phosphate + CO2 + NADPH + H+ (R01528, EC 1.1.1.44). Catalysed by 6-phosphogluconate dehydrogenase: XJ27_19515.
- NADP+ => NADPH. beta-D-Glucose 6-phosphate + NADP+ <=> D-Glucono-1,5-lactone 6-phosphate + NADPH + H+ (R02736, EC 1.1.1.363, 1.1.1.49). Catalysed by glucose-6-phosphate 1-dehydrogenase: XJ27_04755, XJ27_14255.
- Putrescine => Spermidine. S-Adenosylmethioninamine + Putrescine <=> 5'-Methylthioadenosine + Spermidine (R01920, EC 2.5.1.16). Catalysed by spermidine synthase: XJ27_01325, XJ27_13645.
- Cadaverine => Aminopropylcadaverine. S-Adenosylmethioninamine + Cadaverine <=> 5'-Methylthioadenosine + Aminopropylcadaverine (R08359, EC 2.5.1.16). Catalysed by spermidine synthase: XJ27_01325, XJ27_13645.

[Modules complete in this genome]
- Glutathione biosynthesis, glutamate => glutathione (M00118)
